AGORA2 Bacteroides ovatus SD CC 2a: Glutamate metabolism
Organism: Bacteroides ovatus SD CC 2a
10 reactions and 15 genes.

- D-Glutamate <=> L-glutamate in the cytosol. glutamate racemase (EC 5.1.1.3), encoded by 702444.3.478.peg.
- 2-Oxoglutarate + L-alanine <=> L-glutamate + Pyruvate in the cytosol. L-Alanine Transaminase (EC 2.6.1.2), encoded by 702444.3.2464.peg.
- ATP + L-glutamate + Ammonium => ADP + L-glutamine + H+ + phosphate in the cytosol. Glutamine Synthetase (EC 6.3.1.2), encoded by 702444.3.3089_19.peg or 702444.3.3366_19.peg or 702444.3.4033_18.peg.
- L-glutamine + H2O => L-glutamate + Ammonium in the cytosol. glutaminase (EC 1.4.1.13, 1.4.7.1, 3.5.1.2, 3.5.1.38, 4.3.3.6, 6.3.4.2, 6.3.5.2, 6.3.5.4, 6.3.5.5), encoded by 702444.3.4145.peg.
- L-glutamate + H+ => 4-Aminobutanoate + CO2 in the cytosol. Glutamate Decarboxylase (EC 4.1.1.15), encoded by 702444.3.peg.4144.
- L-glutamate + H2O + NAD+ => 2-Oxoglutarate + H+ + NADH + Ammonium in the cytosol. glutamate dehydrogenase (NAD) (EC 1.4.1.4), encoded by 702444.3.4720_6.peg or 702444.3.4728_6_8.peg.
- L-glutamate + H2O + NADP+ <=> 2-Oxoglutarate + H+ + NADPH + Ammonium in the cytosol. glutamate dehydrogenase (NADP) (EC 1.4.1.4), encoded by 702444.3.4728_6_8.peg.
- 2 L-glutamate + NADP+ <=> 2-Oxoglutarate + L-glutamine + H+ + NADPH in the cytosol. L-Glutamate:NADP+ oxidoreductase (transaminating) (EC 1.4.1.13), encoded by 702444.3.peg.3375 and 702444.3.peg.3376 and 702444.3.peg.3377.
- 2-Oxoglutarate + L-glutamine + H+ + NADH => 2 L-glutamate + NAD+ in the cytosol. glutamate synthase (NADH2) (EC 1.4.1.13), encoded by 702444.3.3375_2.peg or 702444.3.3376_1.peg or 702444.3.3377_1.peg.
- 2-Oxoglutarate + L-glutamine + H+ + NADPH => 2 L-glutamate + NADP+ in the cytosol. glutamate synthase (NADPH) (EC 1.4.1.13), encoded by 702444.3.peg.3375 and 702444.3.peg.3376 and 702444.3.peg.3377.